# De Novo Triacylglycerol Biosynthesis TG(22:1(13Z)/18:2(9Z,12Z)/24:1(15Z)) (PW138632)

Organism: Mus musculus
Category: Metabolic
Propagated by homology from PW024485

## Reactions among these elements
1. Dihydroxyacetone phosphate + NADH => Glycerol 3-phosphate + NAD; catalyst: Glycerol-3-phosphate dehydrogenase [NAD(+)], cytoplasmic (Gpd1)
2. Erucoyl-CoA + Glycerol 3-phosphate => Coenzyme A + LysoPA(22:1(13Z)/0:0); catalyst: Glycerol-3-phosphate acyltransferase (Gpam)
3. LysoPA(22:1(13Z)/0:0) + Linoleoyl-CoA => Coenzyme A + PA(22:1(13Z)/18:2(9Z,12Z)); catalyst: 1-Acyl-sn-glycerol-3-phosphate acyltransferase
4. PA(22:1(13Z)/18:2(9Z,12Z)) + Water => DG(22:1(13Z)/18:2(9Z,12Z)/0:0) + Phosphate; catalyst: Phosphatidate phosphatase
5. DG(22:1(13Z)/18:2(9Z,12Z)/0:0) + Nervonoyl-CoA => TG(22:1(13Z)/18:2(9Z,12Z)/24:1(15Z)) + Coenzyme A; catalyst: Diacylglycerol O-acyltransferase

## Proteins
Glycerol-3-phosphate dehydrogenase [NAD(+)], cytoplasmic (Gpd1, P13707); Glycerol-3-phosphate dehydrogenase [NAD(+)], cytoplasmic (Gpd1, Q5DTS5); Glycerol-3-phosphate acyltransferase; 1-acyl-sn-glycerol-3-phosphate acyltransferase

## Genes in the diagram
Gpam, Agpat1, Lpin1, Dgat1

## Metabolites
Coenzyme A; DG(22:1(13Z)/18:2(9Z,12Z)/0:0); Dihydroxyacetone phosphate; Erucoyl-CoA; Glycerol 3-phosphate; Hydrogen Ion; Linoleoyl-CoA; LysoPA(22:1(13Z)/0:0); NAD; NADH; Nervonoyl-CoA; PA(22:1(13Z)/18:2(9Z,12Z)); Phosphate; TG(22:1(13Z)/18:2(9Z,12Z)/24:1(15Z)); Water

## Summary
A triglyceride (TG, triacylglycerol, TAG, or triacylglyceride) is an ester derived from glycerol and three fatty acids. Triglycerides are the main constituents of body fat in humans and other animals, as well as vegetable fat. They are also present in the blood to enable the bidirectional transference of adipose fat and blood glucose from the liver, and are a major component of human skin oils. (Wikipedia) De novo biosynthesis of triglycerides is also known as the phosphatidic acid pathway, and it is mainly associated with the liver and adipose tissue. All membrane-localized enzymes are coloured dark green in the image. First, dihydroxyacetone phosphate (or glycerone phosphate) from glycolysis is used by the cytosolic enzyme glycerol-3-phosphate dehydrogenase [NAD(+)] to synthesize sn-glycerol 3-phosphate. Second, the mitochondrial outer membrane enzyme glycerol-3-phosphate acyltransferase esterifies an acyl-group to the sn-1 position of sn-glycerol 3-phosphate to form 1-acyl-sn-glycerol 3-phosphate (lysophosphatidic acid or LPA). The next three steps are localized to the endoplasmic reticulum membrane. The enzyme 1-acyl-sn-glycerol-3-phosphate acyltransferase converts LPA into phosphatidic acid (1,2-diacyl-sn-glycerol 3-phosphate) by esterifying an acyl-group to the sn-2 position of the glycerol backbone. Next, magnesium-dependent phosphatidate phosphatase catalyzes the conversion of phosphatidic acid into diacylglycerol. Last, the enzyme diacylglycerol O-acyltransferase synthesizes triacylglycerol from diacylglycerol and a fatty acyl-CoA.